A KEGG organism pathway
Organism: Bordetella avium (Prokaryotes > Bacteria > Betaproteobacteria > Bordetella)
The steps and any description are KEGG's general ones. This genome's genes are matched to them by orthology.

Reaction sequence 1
Step 1: Acetyl-[acyl-carrier protein] + Malonyl-[acyl-carrier protein] => Acetoacetyl-[acp]. Acetyl-[acyl-carrier protein] + Malonyl-[acyl-carrier protein] <=> Acetoacetyl-[acp] + CO2 + Acyl-carrier protein (R04355, EC 2.3.1.179). Catalysed by 3-oxoacyl-[acyl-carrier-protein] synthase II: fabF (BAV1123), fabF (BAV1771).
Step 2: Acetoacetyl-[acp] => (3R)-3-Hydroxybutanoyl-[acyl-carrier protein]. (3R)-3-Hydroxybutanoyl-[acyl-carrier protein] + NADP+ <=> Acetoacetyl-[acp] + NADPH + H+ (R04533, EC 1.1.1.100). Catalysed by 3-oxoacyl-[acyl-carrier protein] reductase: BAV0212, BAV0310, BAV0488, BAV0642, BAV0684, fabG (BAV1121), BAV2415, BAV3257, BAV3386.
Step 3: (3R)-3-Hydroxybutanoyl-[acyl-carrier protein] => But-2-enoyl-[acyl-carrier protein]. (3R)-3-Hydroxybutanoyl-[acyl-carrier protein] <=> But-2-enoyl-[acyl-carrier protein] + H2O (R04428, EC 4.2.1.59). Catalysed by 3-hydroxyacyl-[acyl-carrier-protein] dehydratase: fabZ (BAV1745).
Step 4: But-2-enoyl-[acyl-carrier protein] => Butyryl-[acp]. Butyryl-[acp] + NAD+ <=> But-2-enoyl-[acyl-carrier protein] + NADH + H+ (R04429, EC 1.3.1.9). Catalysed by enoyl-[acyl-carrier protein] reductase I: fabI (BAV0867), fabI (BAV2938). Alternatively: Butyryl-[acp] + NADP+ <=> But-2-enoyl-[acyl-carrier protein] + NADPH + H+ (R04430, EC 1.3.1.10). Catalysed by enoyl-[acyl-carrier protein] reductase I: fabI.
Step 5: Butyryl-[acp] + Malonyl-[acyl-carrier protein] => 3-Oxohexanoyl-[acp]. Butyryl-[acp] + Malonyl-[acyl-carrier protein] <=> 3-Oxohexanoyl-[acp] + CO2 + Acyl-carrier protein (R04952, EC 2.3.1.179). Catalysed by 3-oxoacyl-[acyl-carrier-protein] synthase II: fabF.
Step 6: 3-Oxohexanoyl-[acp] => (3R)-3-Hydroxyhexanoyl-[acyl-carrier protein]. (3R)-3-Hydroxyhexanoyl-[acyl-carrier protein] + NADP+ <=> 3-Oxohexanoyl-[acp] + NADPH + H+ (R04953, EC 1.1.1.100). Catalysed by 3-oxoacyl-[acyl-carrier protein] reductase: BAV0212, BAV0310, BAV0488, BAV0642, BAV0684, fabG, BAV2415, BAV3257, BAV3386.
Step 7: (3R)-3-Hydroxyhexanoyl-[acyl-carrier protein] => trans-Hex-2-enoyl-[acp]. (3R)-3-Hydroxyhexanoyl-[acyl-carrier protein] <=> trans-Hex-2-enoyl-[acp] + H2O (R04954, EC 4.2.1.59). Catalysed by 3-hydroxyacyl-[acyl-carrier-protein] dehydratase: fabZ.
Step 8: trans-Hex-2-enoyl-[acp] => Hexanoyl-[acp]. Hexanoyl-[acp] + NAD+ <=> trans-Hex-2-enoyl-[acp] + NADH + H+ (R04955, EC 1.3.1.9). Catalysed by enoyl-[acyl-carrier protein] reductase I: fabI. Alternatively: Hexanoyl-[acp] + NADP+ <=> trans-Hex-2-enoyl-[acp] + NADPH + H+ (R04956, EC 1.3.1.10). Catalysed by enoyl-[acyl-carrier protein] reductase I: fabI.
Step 9: Hexanoyl-[acp] + Malonyl-[acyl-carrier protein] => 3-Oxooctanoyl-[acp]. Hexanoyl-[acp] + Malonyl-[acyl-carrier protein] <=> 3-Oxooctanoyl-[acp] + CO2 + Acyl-carrier protein (R04957, EC 2.3.1.179). Catalysed by 3-oxoacyl-[acyl-carrier-protein] synthase II: fabF.
Step 10: 3-Oxooctanoyl-[acp] => (3R)-3-Hydroxyoctanoyl-[acyl-carrier protein]. (3R)-3-Hydroxyoctanoyl-[acyl-carrier protein] + NADP+ <=> 3-Oxooctanoyl-[acp] + NADPH + H+ (R04536, EC 1.1.1.100). Catalysed by 3-oxoacyl-[acyl-carrier protein] reductase: BAV0212, BAV0310, BAV0488, BAV0642, BAV0684, fabG, BAV2415, BAV3257, BAV3386.
Step 11: (3R)-3-Hydroxyoctanoyl-[acyl-carrier protein] => trans-Oct-2-enoyl-[acp]. (3R)-3-Hydroxyoctanoyl-[acyl-carrier protein] <=> trans-Oct-2-enoyl-[acp] + H2O (R04537, EC 4.2.1.59). Catalysed by 3-hydroxyacyl-[acyl-carrier-protein] dehydratase: fabZ.
Step 12: trans-Oct-2-enoyl-[acp] => Octanoyl-[acp]. Octanoyl-[acp] + NAD+ <=> trans-Oct-2-enoyl-[acp] + NADH + H+ (R04958, EC 1.3.1.9). Catalysed by enoyl-[acyl-carrier protein] reductase I: fabI. Alternatively: Octanoyl-[acp] + NADP+ <=> trans-Oct-2-enoyl-[acp] + NADPH + H+ (R04959, EC 1.3.1.10). Catalysed by enoyl-[acyl-carrier protein] reductase I: fabI.
Step 13: Octanoyl-[acp] + Malonyl-[acyl-carrier protein] => 3-Oxodecanoyl-[acp]. Octanoyl-[acp] + Malonyl-[acyl-carrier protein] <=> 3-Oxodecanoyl-[acp] + CO2 + Acyl-carrier protein (R04960, EC 2.3.1.179). Catalysed by 3-oxoacyl-[acyl-carrier-protein] synthase II: fabF.
Step 14: 3-Oxodecanoyl-[acp] => (3R)-3-Hydroxydecanoyl-[acyl-carrier protein]. (3R)-3-Hydroxydecanoyl-[acyl-carrier protein] + NADP+ <=> 3-Oxodecanoyl-[acp] + NADPH (R04534, EC 1.1.1.100). Catalysed by 3-oxoacyl-[acyl-carrier protein] reductase: BAV0212, BAV0310, BAV0488, BAV0642, BAV0684, fabG, BAV2415, BAV3257, BAV3386.
Step 15: (3R)-3-Hydroxydecanoyl-[acyl-carrier protein] => trans-Dec-2-enoyl-[acp]. (3R)-3-Hydroxydecanoyl-[acyl-carrier protein] <=> trans-Dec-2-enoyl-[acp] + H2O (R04535, EC 4.2.1.59). Catalysed by 3-hydroxyacyl-[acyl-carrier-protein] dehydratase: fabZ.
Step 16: trans-Dec-2-enoyl-[acp] => Decanoyl-[acp]. Decanoyl-[acp] + NAD+ <=> trans-Dec-2-enoyl-[acp] + NADH + H+ (R04961, EC 1.3.1.9). Catalysed by enoyl-[acyl-carrier protein] reductase I: fabI. Alternatively: Decanoyl-[acp] + NADP+ <=> trans-Dec-2-enoyl-[acp] + NADPH + H+ (R04962, EC 1.3.1.10). Catalysed by enoyl-[acyl-carrier protein] reductase I: fabI.
Step 17: Decanoyl-[acp] + Malonyl-[acyl-carrier protein] => 3-Oxododecanoyl-[acp]. Decanoyl-[acp] + Malonyl-[acyl-carrier protein] <=> 3-Oxododecanoyl-[acp] + CO2 + Acyl-carrier protein (R04963, EC 2.3.1.179). Catalysed by 3-oxoacyl-[acyl-carrier-protein] synthase II: fabF.
Step 18: 3-Oxododecanoyl-[acp] => (3R)-3-Hydroxydodecanoyl-[acyl-carrier protein]. (3R)-3-Hydroxydodecanoyl-[acyl-carrier protein] + NADP+ <=> 3-Oxododecanoyl-[acp] + NADPH + H+ (R04964, EC 1.1.1.100). Catalysed by 3-oxoacyl-[acyl-carrier protein] reductase: BAV0212, BAV0310, BAV0488, BAV0642, BAV0684, fabG, BAV2415, BAV3257, BAV3386.
Step 19: (3R)-3-Hydroxydodecanoyl-[acyl-carrier protein] => trans-Dodec-2-enoyl-[acp]. (3R)-3-Hydroxydodecanoyl-[acyl-carrier protein] <=> trans-Dodec-2-enoyl-[acp] + H2O (R04965, EC 4.2.1.59). Catalysed by 3-hydroxyacyl-[acyl-carrier-protein] dehydratase: fabZ.
Step 20: trans-Dodec-2-enoyl-[acp] => Dodecanoyl-[acyl-carrier protein]. Dodecanoyl-[acyl-carrier protein] + NAD+ <=> trans-Dodec-2-enoyl-[acp] + NADH + H+ (R04724, EC 1.3.1.9). Catalysed by enoyl-[acyl-carrier protein] reductase I: fabI. Alternatively: Dodecanoyl-[acyl-carrier protein] + NADP+ <=> trans-Dodec-2-enoyl-[acp] + NADPH + H+ (R04725, EC 1.3.1.10). Catalysed by enoyl-[acyl-carrier protein] reductase I: fabI.
Step 21: Dodecanoyl-[acyl-carrier protein] + Malonyl-[acyl-carrier protein] => 3-Oxotetradecanoyl-[acp]. Dodecanoyl-[acyl-carrier protein] + Malonyl-[acyl-carrier protein] <=> 3-Oxotetradecanoyl-[acp] + CO2 + Acyl-carrier protein (R04726, EC 2.3.1.179). Catalysed by 3-oxoacyl-[acyl-carrier-protein] synthase II: fabF.
Step 22: 3-Oxotetradecanoyl-[acp] => (3R)-3-Hydroxytetradecanoyl-[acyl-carrier protein]. (3R)-3-Hydroxytetradecanoyl-[acyl-carrier protein] + NADP+ <=> 3-Oxotetradecanoyl-[acp] + NADPH + H+ (R04566, EC 1.1.1.100). Catalysed by 3-oxoacyl-[acyl-carrier protein] reductase: BAV0212, BAV0310, BAV0488, BAV0642, BAV0684, fabG, BAV2415, BAV3257, BAV3386.
Step 23: (3R)-3-Hydroxytetradecanoyl-[acyl-carrier protein] => trans-Tetradec-2-enoyl-[acp]. (3R)-3-Hydroxytetradecanoyl-[acyl-carrier protein] <=> trans-Tetradec-2-enoyl-[acp] + H2O (R04568, EC 4.2.1.59). Catalysed by 3-hydroxyacyl-[acyl-carrier-protein] dehydratase: fabZ.
Step 24: trans-Tetradec-2-enoyl-[acp] => Tetradecanoyl-[acp]. Tetradecanoyl-[acp] + NAD+ <=> trans-Tetradec-2-enoyl-[acp] + NADH + H+ (R04966, EC 1.3.1.9). Catalysed by enoyl-[acyl-carrier protein] reductase I: fabI. Alternatively: Tetradecanoyl-[acp] + NADP+ <=> trans-Tetradec-2-enoyl-[acp] + NADPH + H+ (R04967, EC 1.3.1.10). Catalysed by enoyl-[acyl-carrier protein] reductase I: fabI.
Step 25: Tetradecanoyl-[acp] + Malonyl-[acyl-carrier protein] => 3-Oxohexadecanoyl-[acp]. Tetradecanoyl-[acp] + Malonyl-[acyl-carrier protein] <=> 3-Oxohexadecanoyl-[acp] + CO2 + Acyl-carrier protein (R04968, EC 2.3.1.179). Catalysed by 3-oxoacyl-[acyl-carrier-protein] synthase II: fabF.
Step 26: 3-Oxohexadecanoyl-[acp] => (3R)-3-Hydroxypalmitoyl-[acyl-carrier protein]. (3R)-3-Hydroxypalmitoyl-[acyl-carrier protein] + NADP+ <=> 3-Oxohexadecanoyl-[acp] + NADPH + H+ (R04543, EC 1.1.1.100). Catalysed by 3-oxoacyl-[acyl-carrier protein] reductase: BAV0212, BAV0310, BAV0488, BAV0642, BAV0684, fabG, BAV2415, BAV3257, BAV3386.
Step 27: (3R)-3-Hydroxypalmitoyl-[acyl-carrier protein] => trans-Hexadec-2-enoyl-[acp]. (3R)-3-Hydroxypalmitoyl-[acyl-carrier protein] <=> trans-Hexadec-2-enoyl-[acp] + H2O (R04544, EC 4.2.1.59). Catalysed by 3-hydroxyacyl-[acyl-carrier-protein] dehydratase: fabZ.
Step 28: trans-Hexadec-2-enoyl-[acp] => Hexadecanoyl-[acp]. Hexadecanoyl-[acp] + NAD+ <=> trans-Hexadec-2-enoyl-[acp] + NADH + H+ (R04969, EC 1.3.1.9). Catalysed by enoyl-[acyl-carrier protein] reductase I: fabI. Alternatively: Hexadecanoyl-[acp] + NADP+ <=> trans-Hexadec-2-enoyl-[acp] + NADPH + H+ (R04970, EC 1.3.1.10). Catalysed by enoyl-[acyl-carrier protein] reductase I: fabI.

Reaction sequence 2
Step 1: Palmitoyl-CoA => trans-Hexadec-2-enoyl-CoA. Palmitoyl-CoA + FAD <=> trans-Hexadec-2-enoyl-CoA + FADH2 (R01279, EC 1.3.8.7). Catalysed by acyl-CoA dehydrogenase: BAV0226, BAV0610, BAV3021.
Step 2: trans-Hexadec-2-enoyl-CoA <=> (S)-3-Hydroxyhexadecanoyl-CoA. (S)-3-Hydroxyhexadecanoyl-CoA <=> trans-Hexadec-2-enoyl-CoA + H2O (R04738, EC 4.2.1.17). Catalysed by enoyl-CoA hydratase: BAV3222.
Step 3: (S)-3-Hydroxyhexadecanoyl-CoA <=> 3-Oxopalmitoyl-CoA. (S)-3-Hydroxyhexadecanoyl-CoA + NAD+ <=> 3-Oxopalmitoyl-CoA + NADH + H+ (R04737, EC 1.1.1.35). Catalysed by 3-hydroxyacyl-CoA dehydrogenase: phbB (BAV2553).
Step 4: 3-Oxopalmitoyl-CoA <=> Tetradecanoyl-CoA + Acetyl-CoA. Tetradecanoyl-CoA + Acetyl-CoA <=> CoA + 3-Oxopalmitoyl-CoA (R03991, EC 2.3.1.16). Catalysed by acetyl-CoA acyltransferase: BAV2554.
Step 5: Tetradecanoyl-CoA => trans-Tetradec-2-enoyl-CoA. Tetradecanoyl-CoA + FAD <=> trans-Tetradec-2-enoyl-CoA + FADH2 (R03990, EC 1.3.8.7). Catalysed by acyl-CoA dehydrogenase: BAV0226, BAV0610, BAV3021.
Step 6: trans-Tetradec-2-enoyl-CoA <=> (S)-3-Hydroxytetradecanoyl-CoA. (S)-3-Hydroxytetradecanoyl-CoA <=> trans-Tetradec-2-enoyl-CoA + H2O (R04740, EC 4.2.1.17). Catalysed by enoyl-CoA hydratase: BAV3222.
Step 7: (S)-3-Hydroxytetradecanoyl-CoA <=> 3-Oxotetradecanoyl-CoA. (S)-3-Hydroxytetradecanoyl-CoA + NAD+ <=> 3-Oxotetradecanoyl-CoA + NADH (R04739, EC 1.1.1.35). Catalysed by 3-hydroxyacyl-CoA dehydrogenase: phbB.
Step 8: 3-Oxotetradecanoyl-CoA <=> Lauroyl-CoA + Acetyl-CoA. Lauroyl-CoA + Acetyl-CoA <=> CoA + 3-Oxotetradecanoyl-CoA (R03858, EC 2.3.1.16). Catalysed by acetyl-CoA acyltransferase: BAV2554.
Step 9: Lauroyl-CoA => 2-trans-Dodecenoyl-CoA. Lauroyl-CoA + FAD <=> 2-trans-Dodecenoyl-CoA + FADH2 (R03857, EC 1.3.8.7). Catalysed by acyl-CoA dehydrogenase: BAV0226, BAV0610, BAV3021.
Step 10: 2-trans-Dodecenoyl-CoA <=> (S)-3-Hydroxydodecanoyl-CoA. (S)-3-Hydroxydodecanoyl-CoA <=> 2-trans-Dodecenoyl-CoA + H2O (R04170, EC 4.2.1.17). Catalysed by enoyl-CoA hydratase: BAV3222.
Step 11: (S)-3-Hydroxydodecanoyl-CoA <=> 3-Oxododecanoyl-CoA. (S)-3-Hydroxydodecanoyl-CoA + NAD+ <=> 3-Oxododecanoyl-CoA + NADH + H+ (R04741, EC 1.1.1.35). Catalysed by 3-hydroxyacyl-CoA dehydrogenase: phbB.
Step 12: 3-Oxododecanoyl-CoA <=> Decanoyl-CoA + Acetyl-CoA. Decanoyl-CoA + Acetyl-CoA <=> CoA + 3-Oxododecanoyl-CoA (R04742, EC 2.3.1.16). Catalysed by acetyl-CoA acyltransferase: BAV2554.
Step 13: Decanoyl-CoA => trans-Dec-2-enoyl-CoA. Decanoyl-CoA + FAD <=> trans-Dec-2-enoyl-CoA + FADH2 (R04754, EC 1.3.8.7). Catalysed by acyl-CoA dehydrogenase: BAV0226, BAV0610, BAV3021.
Step 14: trans-Dec-2-enoyl-CoA <=> (S)-Hydroxydecanoyl-CoA. (S)-Hydroxydecanoyl-CoA <=> trans-Dec-2-enoyl-CoA + H2O (R04744, EC 4.2.1.17). Catalysed by enoyl-CoA hydratase: BAV3222.
Step 15: (S)-Hydroxydecanoyl-CoA <=> 3-Oxodecanoyl-CoA. (S)-Hydroxydecanoyl-CoA + NAD+ <=> 3-Oxodecanoyl-CoA + NADH + H+ (R04743, EC 1.1.1.35). Catalysed by 3-hydroxyacyl-CoA dehydrogenase: phbB.
Step 16: 3-Oxodecanoyl-CoA <=> Octanoyl-CoA + Acetyl-CoA. Octanoyl-CoA + Acetyl-CoA <=> CoA + 3-Oxodecanoyl-CoA (R03778, EC 2.3.1.16). Catalysed by acetyl-CoA acyltransferase: BAV2554.
Step 17: Octanoyl-CoA => trans-Oct-2-enoyl-CoA. Octanoyl-CoA + FAD <=> trans-Oct-2-enoyl-CoA + FADH2 (R03777, EC 1.3.8.7). Catalysed by acyl-CoA dehydrogenase: BAV0226, BAV0610, BAV3021.
Step 18: trans-Oct-2-enoyl-CoA <=> (S)-3-Hydroxyoctanoyl-CoA. (S)-3-Hydroxyoctanoyl-CoA <=> trans-Oct-2-enoyl-CoA + H2O (R04746, EC 4.2.1.17). Catalysed by enoyl-CoA hydratase: BAV3222.
Step 19: (S)-3-Hydroxyoctanoyl-CoA <=> 3-Oxooctanoyl-CoA. (S)-3-Hydroxyoctanoyl-CoA + NAD+ <=> 3-Oxooctanoyl-CoA + NADH + H+ (R04745, EC 1.1.1.35). Catalysed by 3-hydroxyacyl-CoA dehydrogenase: phbB.
Step 20: 3-Oxooctanoyl-CoA <=> Hexanoyl-CoA + Acetyl-CoA. Hexanoyl-CoA + Acetyl-CoA <=> CoA + 3-Oxooctanoyl-CoA (R04747, EC 2.3.1.16). Catalysed by acetyl-CoA acyltransferase: BAV2554.
Step 21: Hexanoyl-CoA => trans-Hex-2-enoyl-CoA. Hexanoyl-CoA + FAD <=> trans-Hex-2-enoyl-CoA + FADH2 (R04751, EC 1.3.8.7). Catalysed by acyl-CoA dehydrogenase: BAV0226, BAV0610, BAV3021.
Step 22: trans-Hex-2-enoyl-CoA <=> (S)-Hydroxyhexanoyl-CoA. (S)-Hydroxyhexanoyl-CoA <=> trans-Hex-2-enoyl-CoA + H2O (R04749, EC 4.2.1.17). Catalysed by enoyl-CoA hydratase: BAV3222.
Step 23: (S)-Hydroxyhexanoyl-CoA <=> 3-Oxohexanoyl-CoA. (S)-Hydroxyhexanoyl-CoA + NAD+ <=> 3-Oxohexanoyl-CoA + NADH + H+ (R04748, EC 1.1.1.35). Catalysed by 3-hydroxyacyl-CoA dehydrogenase: phbB.
Step 24: 3-Oxohexanoyl-CoA <=> Butanoyl-CoA + Acetyl-CoA. Acetyl-CoA + Butanoyl-CoA <=> CoA + 3-Oxohexanoyl-CoA (R01177, EC 2.3.1.16, 2.3.1.9). Catalysed by acetyl-CoA C-acetyltransferase: BAV2476, BAV3370; acetyl-CoA acyltransferase: BAV2554.
Step 25: Butanoyl-CoA <=> Crotonoyl-CoA. Butanoyl-CoA + FAD <=> FADH2 + Crotonoyl-CoA (R01175, EC 1.3.8.7). Catalysed by acyl-CoA dehydrogenase: BAV0226, BAV0610, BAV3021.
Step 26: Crotonoyl-CoA <=> (S)-3-Hydroxybutanoyl-CoA. (S)-3-Hydroxybutanoyl-CoA <=> Crotonoyl-CoA + H2O (R03026, EC 4.2.1.17). Catalysed by enoyl-CoA hydratase: BAV3222.
Step 27: (S)-3-Hydroxybutanoyl-CoA <=> Acetoacetyl-CoA. (S)-3-Hydroxybutanoyl-CoA + NAD+ <=> Acetoacetyl-CoA + NADH + H+ (R01975, EC 1.1.1.35). Catalysed by 3-hydroxyacyl-CoA dehydrogenase: phbB.
Step 28: Acetoacetyl-CoA <=> Acetyl-CoA. 2 Acetyl-CoA <=> CoA + Acetoacetyl-CoA (R00238, EC 2.3.1.16, 2.3.1.9). Catalysed by acetyl-CoA C-acetyltransferase: BAV2476, BAV3370; acetyl-CoA acyltransferase: BAV2554.

Reaction sequence 3 (genes listed for only part of it)
Step 1: Acetyl-CoA => Malonyl-CoA. ATP + Acetyl-CoA + HCO3- <=> ADP + Orthophosphate + Malonyl-CoA (R00742, EC 6.4.1.2). Catalysed by acetyl-CoA carboxylase, biotin carboxylase subunit: fabG (BAV2996), accC (BAV3299); acetyl-CoA carboxylase carboxyl transferase subunit alpha: accA (BAV2560); acetyl-CoA carboxylase carboxyl transferase subunit beta: accD (BAV1104); acetyl-CoA carboxylase biotin carboxyl carrier protein: fabE (BAV2997), accB (BAV3300).
Step 2: Malonyl-CoA => Malonyl-[acyl-carrier protein]. Malonyl-CoA + Acyl-carrier protein <=> CoA + Malonyl-[acyl-carrier protein] (R01626, EC 2.3.1.39). Catalysed by [acyl-carrier-protein] S-malonyltransferase: fabD (BAV1120).
Step 3: From the substrate of step 1: Acetyl-CoA => Acetyl-[acyl-carrier protein]. Reaction R01624. No gene is listed for this step.
Step 4: Acetyl-[acyl-carrier protein] + Malonyl-[acyl-carrier protein] => Acetoacetyl-[acp]. Reaction R04355 (fabF), as in step 1 of reaction sequence 1.
  Alternative to steps 3-4: Acetyl-CoA + Malonyl-[acyl-carrier protein] => Acetoacetyl-[acp]. Acetyl-CoA + Malonyl-[acyl-carrier protein] <=> Acetoacetyl-[acp] + CoA + CO2 (R10707, EC 2.3.1.180). Catalysed by 3-oxoacyl-[acyl-carrier-protein] synthase III: fabH (BAV1119), BAV3084.

Further reactions
  Hexadecanoic acid => Palmitoyl-CoA. ATP + Hexadecanoic acid + CoA <=> AMP + Palmitoyl-CoA + Diphosphate (R01280, EC 6.2.1.3). Catalysed by long-chain-fatty-acid---CoA ligase: BAV0187, fadD (BAV2858).
  Hexadecanoyl-[acp] => 3-Oxostearoyl-[acp]. Hexadecanoyl-[acp] + Malonyl-[acyl-carrier protein] <=> 3-Oxostearoyl-[acp] + Acyl-carrier protein + CO2 (R07762, EC 2.3.1.179). Catalysed by 3-oxoacyl-[acyl-carrier-protein] synthase II: fabF.
  3-Oxostearoyl-[acp] => (3R)-3-Hydroxyoctadecanoyl-[acyl-carrier protein]. 3-Oxostearoyl-[acp] + NADPH + H+ <=> (3R)-3-Hydroxyoctadecanoyl-[acyl-carrier protein] + NADP+ (R07763, EC 1.1.1.100). Catalysed by 3-oxoacyl-[acyl-carrier protein] reductase: BAV0212, BAV0310, BAV0488, BAV0642, BAV0684, fabG, BAV2415, BAV3257, BAV3386.
  (3R)-3-Hydroxyoctadecanoyl-[acyl-carrier protein] => (2E)-Octadecenoyl-[acp]. (3R)-3-Hydroxyoctadecanoyl-[acyl-carrier protein] <=> (2E)-Octadecenoyl-[acp] + H2O (R07764, EC 2.3.1.-, 4.2.1.-). Catalysed by 3-hydroxyacyl-[acyl-carrier-protein] dehydratase: fabZ.
  (2E)-Octadecenoyl-[acp] => Octadecanoyl-[acyl-carrier protein]. (2E)-Octadecenoyl-[acp] + NADH + H+ <=> Octadecanoyl-[acyl-carrier protein] + NAD+ (R07765, EC 1.3.1.9). Catalysed by enoyl-[acyl-carrier protein] reductase I: fabI.
  Links Stearoyl-CoA and Oleoyl-CoA. Stearoyl-CoA + 2 Ferrocytochrome b5 + Oxygen + 2 H+ <=> Oleoyl-CoA + 2 Ferricytochrome b5 + 2 H2O (R02222, EC 1.14.19.1). Catalysed by stearoyl-CoA desaturase (Delta-9 desaturase): BAV1416.

This pathway is Fatty acid metabolism - Bordetella avium.
KEGG pathway bav01212
Class: Pathway map

Modules complete in this genome
  beta-Oxidation, acyl-CoA synthesis (M00086)
  Fatty acid biosynthesis, initiation (M00082)
  Fatty acid biosynthesis, elongation (M00083)
  beta-Oxidation (M00087)
